PlantCoreMetabolism v1.3.0 (lisa-schoenherr/BHAC_C3_C4_model): guanosinenucleotidesless thanigreater thandenovoless than/igreater thanbiosynthesis
Organism: an organism or community that the file does not name
9 reactions.

- NAD + H2O + IMP -> 0.63 H+ + NADH + XANTHOSINE-5-PHOSPHATE in the cytoplasm. IMP-DEHYDROG-RXN:NIL (EC 1.1.1.205), no gene assigned.
- L-Glutamine + H2O + XANTHOSINE-5-PHOSPHATE + ATP -> 1.2 H+ + L-Glutamate + AMP + PPi + GMP in the cytoplasm. GMP-SYN-GLUT-RXN:GMP synthetase (glutamine-hydrolysing) (EC 6.3.5.2), no gene assigned.
- 0.78 H+ + ATP + GMP -> ADP + GDP in the cytoplasm. GUANYL-KIN-RXN:Guanylate kinase (EC 2.7.4.8), no gene assigned.
- Reduced thioredoxin + GDP -> Oxidized thioredoxin + 0.1 H+ + H2O + dGDP in the plastid. GDPREDUCT-RXN:NIL (EC 1.17.4.1), no gene assigned.
- 0.1 H+ + dGDP + ATP -> dGTP + ADP in the plastid. DGDPKIN-RXN:NIL (EC 2.7.4.6), no gene assigned.
- 1.4 H+ [cytoplasm] + GMP [plastid] + ATP [plastid] -> ADP [plastid] + GDP [plastid] + H+ [plastid]. GUANYL-KIN-RXN:Guanylate kinase (EC 2.7.4.8), no gene assigned.
- 0.4 H+ + GDP + ATP <-> GTP + ADP in the mitochondrion. GDPKIN-RXN:NIL (EC 2.7.4.6), no gene assigned.
- 0.4 H+ + GDP + ATP <-> GTP + ADP in the plastid. GDPKIN-RXN:NIL (EC 2.7.4.6), no gene assigned.
- GDP + ATP <-> ADP + GTP in the cytoplasm. GDPKIN-RXN:NIL (EC 2.7.4.6), no gene assigned.